One subsystem of 525328.13 (emmamglass/bacterialvaginosis_interactions), a genome-scale metabolic model of Lactobacillus iners DSM 13335: 11 reactions and 6 genes.
The model file names no subsystems; reactions are grouped by the subsystem or pathway that their identifiers have in BiGG, VMH, KEGG or MetaCyc, so a group may be only a fragment of its pathway.
The model names genes by KEGG entries, such as lpw:LpgJCM5343_13830. These are probably homologs, not this organism's own genes.

reaction | equation | compartment | EC | gene rule | PMID
5-Formyltetrahydrofolate Cyclo-Ligase | 5-Formyltetrahydrofolate + ATP => 5-10-Methenyltetrahydrofolate + ADP + Phosphate | cytosol | 6.3.3.2 | lpw:LpgJCM5343_13830 | -
Methenyltetrahydrofolate Cyclohydrolase | H+ + 10-Formyltetrahydrofolate <=> H2O + 5-10-Methenyltetrahydrofolate | cytosol | 3.5.4.9 | lpw:LpgJCM5343_07040 | -
Methylenetetrahydrofolate Dehydrogenase (Nadp+) | NADPH + 5-10-Methenyltetrahydrofolate <=> 5-10-Methylenetetrahydrofolate + NADP | cytosol | 1.5.1.5 | lpw:LpgJCM5343_07040 | -
5,6,7,8-Tetrahydrofolate:Nadp+ Oxidoreductase | 2 NADPH + Folate + 2 H+ <=> 2 NADP + Tetrahydrofolate | cytosol | 1.5.1.3 | ljf:FI9785_797 | -
5,6,7,8-tetrahydrofolate:NADP+ oxidoreductase | NADP + Tetrahydrofolate <=> NADPH + H+ + Dihydrofolate | cytosol | 1.5.1.3 | ljf:FI9785_797 | -
Dihydrofolate:NAD+ oxidoreductase | Dihydrofolate + NAD <=> NADH + H+ + Folate | cytosol | 1.5.1.3 | ljf:FI9785_797 | -
5,6,7,8-Tetrahydrofolate:NAD+ oxidoreductase | 2 NAD + Tetrahydrofolate <=> 2 NADH + 2 H+ + Folate | cytosol | 1.5.1.3 | ljf:FI9785_797 | -
Dihydrofolate:NADP+ oxidoreductase | NADP + Dihydrofolate <=> NADPH + H+ + Folate | cytosol | 1.5.1.3 | ljf:FI9785_797 | -
5,6,7,8-Tetrahydrofolate:NAD+ oxidoreductase | NADH + H+ + Dihydrofolate <=> NAD + Tetrahydrofolate | cytosol | 1.5.1.3 | ljf:FI9785_797 | -
10-Formyltetrahydrofolate:L-methionyl-tRNA N-formyltransferase | 10-Formyltetrahydrofolate + L-Methionyl-tRNA <=> N-Formylmethionyl-tRNA + H+ + Tetrahydrofolate | cytosol | 2.1.2.9 | lga:LGAS_0761 or eat:EAT1b_2867 | -
Formate--Tetrahydrofolate Ligase | ATP + Formate + Tetrahydrofolate <=> ADP + Phosphate + 10-Formyltetrahydrofolate | cytosol | 6.3.4.3 | ljh:LJP_0973 | -

Subsystem: One carbon pool by folate